AGORA2 Shigella sonnei Ss046: Butanoate metabolism
Organism: Shigella sonnei Ss046
8 reactions and 9 genes.

- (S)-3-hydroxybutanoyl-CoA(4-) ⇌ (R)-3-hydroxybutanoyl-CoA(4-) in the cytosol. (S)-3-Hydroxybutanoyl-coa[c] 3-epimerase (EC 5.1.2.3), encoded by (g.720.peg.2428 or g.720.peg.4113) or (g.720.peg.2428 or g.720.peg.4113). MetaNetX MNXR6494.
- Acetoacetyl-CoA + Acetate ⇌ Acetoacetate + Acetyl-CoA in the cytosol. Acetyl-CoA:acetoacetyl-CoA transferase, reversible (EC 2.8.3.8), encoded by (g.720.peg.1522 or g.720.peg.71) and g.720.peg.1836. MetaNetX MNXR340.
- (R)-3-hydroxybutyrate + NAD+ ⇌ Acetoacetate + H+ + NADH in the cytosol. (R)-3-Hydroxybutanoate:NAD+ oxidoreductase (EC 1.1.1.30), encoded by g.720.peg.2309. MetaNetX MNXR943.
- Acetate + Butanoyl-CoA ⇌ Acetyl-CoA + Butyrate in the cytosol. Acetyl-CoA:butyrate-CoA transferase, reversible (EC 2.8.3.8), encoded by (g.720.peg.1522 or g.720.peg.71) and g.720.peg.1836. MetaNetX MNXR980.
- crotonoyl-CoA(4-) + H+ + NADH ⇌ Butanoyl-CoA + NAD+ in the cytosol. acyl-CoA dehydrogenase (butanoyl-CoA) (EC 1.3.8.1), encoded by g.720.peg.2005. MetaNetX MNXR410.
- H+ + trans-Hex-2-enoyl-CoA + NADH ⇌ Hexanoyl-CoA (n-C6:0CoA) + NAD+ in the cytosol. acyl-CoA dehydrogenase (hexanoyl-CoA) (EC 1.3.8.1), encoded by g.720.peg.2005. MetaNetX MNXR413.
- D-Malate + NAD+ → CO2 + NADH + Pyruvate in the cytosol. malate decarboxylating oxidoreductase (decarboxylating) (EC 1.1.1.83), encoded by g.720.peg.716 and g.720.peg.716. MetaNetX MNXR3382.
- H2O + NAD+ + Succinic semialdehyde ⇌ 2 H+ + NADH + Succinate in the cytosol. succinate-semialdehyde dehydrogenase (NAD), reversible (EC 1.2.1.16, 1.2.1.24), encoded by g.720.peg.1236. MetaNetX MNXR4909.